De Novo Triacylglycerol Biosynthesis TG(20:3(5Z,8Z,11Z)/18:1(9Z)/18:2(9Z,12Z)) (SMP0023147, PW024022)

Organism: Homo sapiens
Category: Metabolite Pathway / Metabolic

Description
A triglyceride (TG, triacylglycerol, TAG, or triacylglyceride) is an ester derived from glycerol and three fatty acids. Triglycerides are the main constituents of body fat in humans and other animals, as well as vegetable fat. They are also present in the blood to enable the bidirectional transference of adipose fat and blood glucose from the liver, and are a major component of human skin oils. (Wikipedia) De novo biosynthesis of triglycerides is also known as the phosphatidic acid pathway, and it is mainly associated with the liver and adipose tissue. All membrane-localized enzymes are coloured dark green in the image. First, dihydroxyacetone phosphate (or glycerone phosphate) from glycolysis is used by the cytosolic enzyme glycerol-3-phosphate dehydrogenase [NAD(+)] to synthesize sn-glycerol 3-phosphate. Second, the mitochondrial outer membrane enzyme glycerol-3-phosphate acyltransferase esterifies an acyl-group to the sn-1 position of sn-glycerol 3-phosphate to form 1-acyl-sn-glycerol 3-phosphate (lysophosphatidic acid or LPA). The next three steps are localized to the endoplasmic reticulum membrane. The enzyme 1-acyl-sn-glycerol-3-phosphate acyltransferase converts LPA into phosphatidic acid (1,2-diacyl-sn-glycerol 3-phosphate) by esterifying an acyl-group to the sn-2 position of the glycerol backbone. Next, magnesium-dependent phosphatidate phosphatase catalyzes the conversion of phosphatidic acid into diacylglycerol. Last, the enzyme diacylglycerol O-acyltransferase synthesizes triacylglycerol from diacylglycerol and a fatty acyl-CoA.

Proteins
Glycerol-3-phosphate acyltransferase 1, mitochondrial (GPAM, Q9HCL2); Glycerol-3-phosphate dehydrogenase [NAD(+)], cytoplasmic (GPD1, P21695); 1-acyl-sn-glycerol-3-phosphate acyltransferase alpha (AGPAT1, Q99943); Diacylglycerol O-acyltransferase 1 (DGAT1, O75907); Phosphatidate phosphatase LPIN1 (LPIN1, Q14693)

Metabolites
Coenzyme A; DG(20:3(5Z,8Z,11Z)/18:1(9Z)/0:0); Dihydroxyacetone phosphate; Glycerol 3-phosphate; Hydrogen Ion; LPA(20:3(5Z,8Z,11Z)/0:0); Linoleoyl-CoA; Meadoyl-CoA; NAD; NADH; Oleoyl-CoA; PA(20:3(5Z,8Z,11Z)/18:1(9Z)); Phosphate; TG(20:3(5Z,8Z,11Z)/18:1(9Z)/18:2(9Z,12Z)); Water

Reactions and transport
1. NADH + Dihydroxyacetone phosphate + Hydrogen Ion => NAD + Glycerol 3-phosphate; enzyme: Glycerol-3-phosphate dehydrogenase [NAD(+)], cytoplasmic (GPD1)
2. Meadoyl-CoA + Glycerol 3-phosphate => Coenzyme A + LPA(20:3(5Z,8Z,11Z)/0:0); enzyme: Glycerol-3-phosphate acyltransferase 1, mitochondrial (GPAM)
3. Oleoyl-CoA + LPA(20:3(5Z,8Z,11Z)/0:0) => Coenzyme A + PA(20:3(5Z,8Z,11Z)/18:1(9Z)); enzyme: 1-acyl-sn-glycerol-3-phosphate acyltransferase alpha (AGPAT1)
4. Water + PA(20:3(5Z,8Z,11Z)/18:1(9Z)) => DG(20:3(5Z,8Z,11Z)/18:1(9Z)/0:0) + Phosphate; enzyme: Phosphatidate phosphatase LPIN1 (LPIN1)
5. Linoleoyl-CoA + DG(20:3(5Z,8Z,11Z)/18:1(9Z)/0:0) => TG(20:3(5Z,8Z,11Z)/18:1(9Z)/18:2(9Z,12Z)) + Coenzyme A; enzyme: Diacylglycerol O-acyltransferase 1 (DGAT1)

Linked pathways
Glycolysis via Dihydroxyacetone phosphate

References
PMID 18238778, PMID 21873652, PMID 16214399, PMID 8944226, PMID 24549054, PMID 7772607, PMID 14702039, PMID 17974005